Histidine metabolism in Prevotella bivia DNF00320
Subsystem of Prevotella_bivia_DNF00320_RAST_fbamodel_SEED_model (opencobra/COBRA.papers), a genome-scale metabolic model of Prevotella bivia DNF00320. It holds 5 reactions and 5 genes.
The model file names no subsystems; reactions are grouped by the subsystem or pathway that their identifiers have in BiGG, VMH, KEGG or MetaCyc, so a group may be only a fragment of its pathway.

reaction | equation | compartment | EC | gene rule | PMID
rxn02320_c0: 5-Amino-2-oxopentanoate:2-oxoglutarate aminotransferase | 2-Oxoglutarate + L-histidinol-phosphate <=> L-Glutamate + imidazole acetol-phosphate | cytosol_0 | 2.6.1.9 | Prevotella_bivia_DNF00320.RAST.CDS.915 | -
rxn01641_c0: 5-Formiminotetrahydrofolate:L-glutamate N-formiminotransferase | L-Glutamate + 5-Formiminotetrahydrofolate <=> Tetrahydrofolate + N-Formimino-L-glutamate | cytosol_0 | 2.1.2.5 | Prevotella_bivia_DNF00320.RAST.CDS.2071 | -
rxn00867_c0: L histidine ammonia lyase urocanate forming | L-Histidine => NH3 + Urocanate | cytosol_0 | 4.3.1.3 | Prevotella_bivia_DNF00320.RAST.CDS.2073 | -
rxn02085_c0: 4,5-Dihydro-4-oxo-5-imidazolepropanoate hydro-lyase | H+ + 4-Imidazolone-5-propanoate <=> H2O + Urocanate | cytosol_0 | 4.2.1.49 | Prevotella_bivia_DNF00320.RAST.CDS.2072 | -
rxn01642_c0: 4-imidazolone-5-propanoate amidohydrolase | H2O + H+ + 4-Imidazolone-5-propanoate => N-Formimino-L-glutamate | cytosol_0 | 3.5.2.7 | Prevotella_bivia_DNF00320.RAST.CDS.2074 | -

Genes: Prevotella_bivia_DNF00320.RAST.CDS.915, Prevotella_bivia_DNF00320.RAST.CDS.2073, Prevotella_bivia_DNF00320.RAST.CDS.2074, Prevotella_bivia_DNF00320.RAST.CDS.2072, Prevotella_bivia_DNF00320.RAST.CDS.2071